61648.5 (emmamglass/ProbioticsAndWomensHealth): Chloroalkane and chloroalkene degradation
Organism: Kluyvera intermedia
8 reactions and 28 genes.
The model file names no subsystems; reactions are grouped by the subsystem or pathway that their identifiers have in BiGG, VMH, KEGG or MetaCyc, so a group may be only a fragment of its pathway.
The model names genes by KEGG entries, such as dia:Dtpsy_1592. These are probably homologs, not this organism's own genes.

1. cis-1,3-Dichloropropene chlorohydrolase, EC 3.8.1.5
   cis-1,3-Dichloropropene + H2O <-> cis-3-Chloro-2-propene-1-ol + H+ + Cl-  (cytosol)
   Genes: dia:Dtpsy_1592 or say:TPY_0500 or pbut:DTO10_25255

2. 1,2-Dichloroethane halidohydrolase, EC 3.8.1.5
   Dutch liquid + H2O <-> 2-Chloroethanol + H+ + Cl-  (cytosol)
   Genes: dia:Dtpsy_1592 or say:TPY_0500 or pbut:DTO10_25255

3. trans-1,3-Dichloropropene chlorohydrolase, EC 3.8.1.5
   trans-1,3-Dichloropropene + H2O <-> trans-3-Chloro-2-propene-1-ol + H+ + Cl-  (cytosol)
   Genes: dia:Dtpsy_1592 or say:TPY_0500 or pbut:DTO10_25255

4. 2-Chloroethanol:Cytochrome C Oxidoreductase, EC 1.1.2.8
   Pyrroloquinoline-quinone + 2-Chloroethanol -> 2-Chloroethanal + PQQH2  (cytosol)
   Genes: msq:BKP64_09340

5. Chloroacetaldehyde:NAD+ oxidoreductase, EC 1.2.1.-, 1.2.1.3
   2-Chloroethanal + H2O + NAD <-> Chloroacetic acid + NADH + 2 H+  (cytosol)
   Genes: kin:AB182_11770 or sld:T261_0279

6. cis-3-Chloro-2-propene-1-ol:NAD+ oxidoreductase, EC 1.1.1.1
   NAD + cis-3-Chloro-2-propene-1-ol <-> cis-3-Chloroallyl aldehyde + NADH + H+  (cytosol)
   Genes: bpe:BP0777 or reh:H16_B1699 or hya:HY04AAS1_1631 or trb:HB776_05105 or abal:ABLAC_14750 or reh:H16_B0517 or bos:BSY19_2977 or kin:AB182_12720 or kin:AB182_13300 or kin:AB182_14090 or gym:GYMC10_3212 or kin:AB182_24755 or scl:sce0475 or ock:EXM22_12425 or bmyc:DJ92_1658 or spav:Spa2297_33335

7. rxn06890, EC 1.2.1.3
   H2O + cis-3-Chloroallyl aldehyde -> cis-3-Chloroacrylic acid + 3 H+  (cytosol)
   Genes: kin:AB182_11770 or sld:T261_0279

8. Reduced Ferredoxin:Acetylene Oxidoreductase (Atp-Hydrolysing), EC 1.18.6.1
   Ethyne + H2O + ATP + H+ + Reducedferredoxin <-> Ethylene + ADP + Phosphate + Oxidizedferredoxin  (cytosol)
   Genes: mety:MRY16398_27900 or csc:Csac_2463 or dku:Desku_2205 or kin:AB182_11895 or mwo:MWSIV6_0109 or kin:AB182_11890

Genes: dia:Dtpsy_1592, say:TPY_0500, pbut:DTO10_25255, bpe:BP0777, reh:H16_B1699, hya:HY04AAS1_1631, trb:HB776_05105, abal:ABLAC_14750, reh:H16_B0517, bos:BSY19_2977, kin:AB182_12720, kin:AB182_13300, kin:AB182_14090, gym:GYMC10_3212, kin:AB182_24755, scl:sce0475, ock:EXM22_12425, bmyc:DJ92_1658, spav:Spa2297_33335, mety:MRY16398_27900, csc:Csac_2463, dku:Desku_2205, kin:AB182_11895, mwo:MWSIV6_0109, kin:AB182_11890, kin:AB182_11770, sld:T261_0279, msq:BKP64_09340